Pathway: Xylene degradation - Rhizobium sp. AB2/73
KEGG pathway rhib00622
Organism: Rhizobium sp. AB2/73 (Prokaryotes > Bacteria > Alphaproteobacteria > Rhizobium)
Projected from a reference pathway through KEGG orthologs, so not all of it need apply to this organism.
Class: Metabolism > Xenobiotics biodegradation and metabolism

## Reactions
  4-Methylcatechol => 2-Hydroxy-5-methyl-cis,cis-muconic semialdehyde. 4-Methylcatechol + Oxygen <=> 2-Hydroxy-5-methyl-cis,cis-muconic semialdehyde (R05295, EC 1.13.11.2). Catalysed by catechol 2,3-dioxygenase: I8E17_03400.
  2-Hydroxy-5-methyl-cis,cis-muconate <=> 2-Oxo-5-methyl-cis-muconate (R05389, EC 5.3.2.6). Catalysed by 4-oxalocrotonate tautomerase: I8E17_23340.
  2,3-Dihydroxytoluene => 2-Hydroxy-6-keto-2,4-heptadienoate. 2,3-Dihydroxytoluene + Oxygen <=> 2-Hydroxy-6-keto-2,4-heptadienoate (R04089, EC 1.13.11.2). Catalysed by catechol 2,3-dioxygenase: I8E17_03400.
